A KEGG organism pathway
Organism: Klebsiella pneumoniae PMK1 (Prokaryotes > Bacteria > Enterobacteria > Klebsiella)
Genes are placed on KEGG's reference pathway by orthology. The organism may not use every step.

## Reaction sequence 1
1. UDP-glucose => UDP-glucuronate. UDP-glucose + H2O + 2 NAD+ <=> UDP-glucuronate + 2 NADH + 2 H+ (R00286, EC 1.1.1.22). Catalysed by UDPglucose 6-dehydrogenase: ugd (PMK1_04934).
2. UDP-glucuronate => UDP-L-Ara4O. UDP-glucuronate + NAD+ <=> UDP-L-Ara4O + CO2 + NADH + H+ (R07658, EC 1.1.1.305). Catalysed by UDP-4-amino-4-deoxy-L-arabinose formyltransferase / UDP-glucuronic acid dehydrogenase (UDP-4-keto-hexauronic acid decarboxylating): arnA (PMK1_01347).
3. UDP-L-Ara4O => UDP-L-Ara4N. UDP-L-Ara4O + L-Glutamate <=> UDP-L-Ara4N + 2-Oxoglutarate (R07659, EC 2.6.1.87). Catalysed by UDP-4-amino-4-deoxy-L-arabinose-oxoglutarate aminotransferase: arnB_1 (PMK1_01349).
4. UDP-L-Ara4N => UDP-L-Ara4FN. 10-Formyltetrahydrofolate + UDP-L-Ara4N <=> Tetrahydrofolate + UDP-L-Ara4FN (R07660, EC 2.1.2.13). Catalysed by UDP-4-amino-4-deoxy-L-arabinose formyltransferase / UDP-glucuronic acid dehydrogenase (UDP-4-keto-hexauronic acid decarboxylating): arnA.
5. UDP-L-Ara4FN => Undecaprenyl phosphate alpha-L-Ara4FN. UDP-L-Ara4FN + di-trans,poly-cis-Undecaprenyl phosphate <=> Undecaprenyl phosphate alpha-L-Ara4FN + UDP (R07661, EC 2.4.2.53). Catalysed by undecaprenyl-phosphate 4-deoxy-4-formamido-L-arabinose transferase: arnC (PMK1_01348).
6. Undecaprenyl phosphate alpha-L-Ara4FN => Undecaprenyl phosphate alpha-L-Ara4N. Undecaprenyl phosphate alpha-L-Ara4FN + H2O <=> Undecaprenyl phosphate alpha-L-Ara4N + Formate (R07662, EC 3.5.1.-). Catalysed by undecaprenyl phosphate-alpha-L-ara4FN deformylase: arnD (PMK1_01346).

## Reaction sequence 2
1. Sedoheptulose 7-phosphate <=> D-glycero-beta-D-manno-Heptose 7-phosphate (R05645, EC 5.3.1.28). Catalysed by D-sedoheptulose 7-phosphate isomerase: gmhA (PMK1_02541).
2. D-glycero-beta-D-manno-Heptose 7-phosphate => D-glycero-beta-D-manno-Heptose 1,7-bisphosphate. ATP + D-glycero-beta-D-manno-Heptose 7-phosphate <=> ADP + D-glycero-beta-D-manno-Heptose 1,7-bisphosphate (R05646, EC 2.7.1.167). Catalysed by D-beta-D-heptose 7-phosphate kinase / D-beta-D-heptose 1-phosphate adenosyltransferase: hldE (PMK1_00931).
3. D-glycero-beta-D-manno-Heptose 1,7-bisphosphate => D-glycero-beta-D-manno-Heptose 1-phosphate. D-glycero-beta-D-manno-Heptose 1,7-bisphosphate + H2O <=> D-glycero-beta-D-manno-Heptose 1-phosphate + Orthophosphate (R05647, EC 3.1.3.82). Catalysed by D-glycero-D-manno-heptose 1,7-bisphosphate phosphatase: gmhB (PMK1_02522).
4. D-glycero-beta-D-manno-Heptose 1-phosphate => ADP-D-glycero-beta-D-manno-heptose. ATP + D-glycero-beta-D-manno-Heptose 1-phosphate <=> Diphosphate + ADP-D-glycero-beta-D-manno-heptose (R05644, EC 2.7.7.70). Catalysed by D-beta-D-heptose 7-phosphate kinase / D-beta-D-heptose 1-phosphate adenosyltransferase: hldE.
5. ADP-D-glycero-beta-D-manno-heptose <=> ADP-L-glycero-beta-D-manno-heptose (R05176, EC 5.1.3.20). Catalysed by ADP-L-glycero-D-manno-heptose 6-epimerase: hldD (PMK1_01466).

## Reaction sequence 3
1. D-Ribulose 5-phosphate <=> D-Arabinose 5-phosphate. D-Arabinose 5-phosphate <=> D-Ribulose 5-phosphate (R01530, EC 5.3.1.13). Catalysed by arabinose-5-phosphate isomerase: kdsD (PMK1_01115).
2. D-Arabinose 5-phosphate => 3-Deoxy-D-manno-octulosonate 8-phosphate. 3-Deoxy-D-manno-octulosonate 8-phosphate + Orthophosphate <=> Phosphoenolpyruvate + D-Arabinose 5-phosphate + H2O (R03254, EC 2.5.1.55). Catalysed by 2-dehydro-3-deoxyphosphooctonate aldolase (KDO 8-P synthase): kdsA (PMK1_04597).
3. 3-Deoxy-D-manno-octulosonate 8-phosphate => 3-Deoxy-D-manno-octulosonate. 3-Deoxy-D-manno-octulosonate 8-phosphate + H2O <=> 3-Deoxy-D-manno-octulosonate + Orthophosphate (R03350, EC 3.1.3.45). Catalysed by 3-deoxy-D-manno-octulosonate 8-phosphate phosphatase (KDO 8-P phosphatase): kdsC (PMK1_01116).
4. 3-Deoxy-D-manno-octulosonate => CMP-3-deoxy-D-manno-octulosonate. CTP + 3-Deoxy-D-manno-octulosonate <=> Diphosphate + CMP-3-deoxy-D-manno-octulosonate (R03351, EC 2.7.7.38). Catalysed by 3-deoxy-manno-octulosonate cytidylyltransferase (CMP-KDO synthetase): kdsB (PMK1_03281).

## Reaction sequence 4
1. D-Glucose 1-phosphate => dTDP-glucose. dTTP + D-Glucose 1-phosphate <=> Diphosphate + dTDP-glucose (R02328, EC 2.7.7.24). Catalysed by glucose-1-phosphate thymidylyltransferase: rmlA2 (PMK1_01776).
2. dTDP-glucose => dTDP-4-oxo-6-deoxy-D-glucose. dTDP-glucose <=> dTDP-4-oxo-6-deoxy-D-glucose + H2O (R06513, EC 4.2.1.46). Catalysed by dTDP-glucose 4,6-dehydratase: rffG (PMK1_01775).
3. dTDP-4-oxo-6-deoxy-D-glucose => dTDP-4-amino-4,6-dideoxy-D-galactose. dTDP-4-amino-4,6-dideoxy-D-galactose + 2-Oxoglutarate <=> dTDP-4-oxo-6-deoxy-D-glucose + L-Glutamate (R04438, EC 2.6.1.59). Catalysed by dTDP-4-amino-4,6-dideoxygalactose transaminase: arnB_2 (PMK1_01778).
4. dTDP-4-amino-4,6-dideoxy-D-galactose => dTDP-4-acetamido-4,6-dideoxy-alpha-D-galactose. Acetyl-CoA + dTDP-4-amino-4,6-dideoxy-D-galactose <=> CoA + dTDP-4-acetamido-4,6-dideoxy-alpha-D-galactose (R10142, EC 2.3.1.210). Catalysed by dTDP-4-amino-4,6-dideoxy-D-galactose acyltransferase: wecD (PMK1_01777).

## Reaction sequence 5
1. UDP-N-acetyl-alpha-D-glucosamine <=> UDP-N-acetyl-D-mannosamine (R00420, EC 5.1.3.14). Catalysed by UDP-N-acetylglucosamine 2-epimerase (non-hydrolysing): wecB (PMK1_01773).
2. UDP-N-acetyl-D-mannosamine => UDP-N-acetyl-D-mannosaminouronate. UDP-N-acetyl-D-mannosamine + 2 NAD+ + H2O <=> UDP-N-acetyl-D-mannosaminouronate + 2 NADH + 2 H+ (R03317, EC 1.1.1.336). Catalysed by UDP-N-acetyl-D-mannosaminuronic acid dehydrogenase: wbpA (PMK1_01774).

## Reaction sequence 6 (genes listed for only part of it)
1. Sedoheptulose 7-phosphate <=> D-glycero-alpha-D-manno-Heptose 7-phosphate (R09769, EC 5.3.1.28). Catalysed by D-sedoheptulose 7-phosphate isomerase: gmhA.
2. D-glycero-alpha-D-manno-Heptose 7-phosphate => D-glycero-alpha-D-manno-Heptose 1,7-bisphosphate. Reaction R09770. No gene is listed for this step.
3. D-glycero-alpha-D-manno-Heptose 1,7-bisphosphate => D-glycero-alpha-D-manno-Heptose 1-phosphate. D-glycero-alpha-D-manno-Heptose 1,7-bisphosphate + H2O <=> D-glycero-alpha-D-manno-Heptose 1-phosphate + Orthophosphate (R09771, EC 3.1.3.83). Catalysed by D-glycero-D-manno-heptose 1,7-bisphosphate phosphatase: gmhB.
4. D-glycero-alpha-D-manno-Heptose 1-phosphate => GDP-D-glycero-alpha-D-manno-heptose. Reaction R09772. No gene is listed for this step.

## Further reactions
  D-Mannose 1-phosphate <=> GDP-mannose. GTP + D-Mannose 1-phosphate <=> Diphosphate + GDP-mannose (R00885, EC 2.7.7.13). Catalysed by mannose-1-phosphate guanylyltransferase: manC1 (PMK1_04936).
  D-Glucose 1-phosphate <=> UDP-glucose. UTP + D-Glucose 1-phosphate <=> Diphosphate + UDP-glucose (R00289, EC 2.7.7.9). Catalysed by UTP--glucose-1-phosphate uridylyltransferase: galF (PMK1_00007), galU (PMK1_04569).
  N-Acetyl-alpha-D-glucosamine 1-phosphate => UDP-N-acetyl-alpha-D-glucosamine. UTP + N-Acetyl-alpha-D-glucosamine 1-phosphate <=> Diphosphate + UDP-N-acetyl-alpha-D-glucosamine (R00416, EC 2.7.7.23). Catalysed by bifunctional UDP-N-acetylglucosamine pyrophosphorylase / glucosamine-1-phosphate N-acetyltransferase: glmU (PMK1_01634).

Name of this pathway: O-Antigen nucleotide sugar biosynthesis - Klebsiella pneumoniae PMK1
KEGG pathway kpx00541
Class: Metabolism > Glycan biosynthesis and metabolism

## Modules complete in this genome
  CMP-KDO biosynthesis, ribulose-5P => CMP-KDO (M00063)
  ADP-LDmanHep biosynthesis, sedoheptulose-7P => ADP-LDmanHep (M00064)
  Und-P-alpha-L-Ara4N biosynthesis, UDP-Glc => UDP-L-Ara4FN => Und-P-alpha-L-Ara4N (M00761)
  UDP-ManNAcA biosynthesis, UDP-GlcNAc => UDP-ManNAcA (M01014)
  dTDP-D-Fuc4NAc biosynthesis, Glc-1P => dTDP-D-Fuc4NAc (M01025)
